# Linoleic acid metabolism - Oryza sativa japonica (Japanese rice) (RAPDB)
KEGG pathway dosa00591
Organism: Oryza sativa japonica (Japanese rice) (RAPDB) (Eukaryotes > Plants > Monocots > Grass family)
Projected from a reference pathway through KEGG orthologs, so not all of it need apply to this organism.
Class: Metabolism > Lipid metabolism

Reactions:
  Phosphatidylcholine => Linoleate. Phosphatidylcholine + H2O <=> 1-Acyl-sn-glycero-3-phosphocholine + Linoleate (R07064, EC 3.1.1.4). Catalysed by secretory phospholipase A2: Os03g0708000; TAG lipase / steryl ester hydrolase / phospholipase A2 / LPA acyltransferase: Os01g0762000, Os03g0810900.
  Linoleate => (9Z,11E)-(13S)-13-Hydroperoxyoctadeca-9,11-dienoic acid. Linoleate + Oxygen <=> (9Z,11E)-(13S)-13-Hydroperoxyoctadeca-9,11-dienoic acid (R03626, EC 1.13.11.12). Catalysed by lipoxygenase: Os02g0194700, Os03g0179900, Os05g0304600, Os08g0508800, Os08g0509100, Os12g0559200, Os12g0560200.
  Linoleate => 9(S)-HPODE. Linoleate + Oxygen <=> 9(S)-HPODE (R07057, EC 1.13.11.58). Catalysed by linoleate 9S-lipoxygenase: Os03g0699700, Os03g0700400, Os03g0700700, Os03g0738600, Os11g0575600.
